Lactobacillus salivarius strain 866_LSAL (Tjmoutinho/Lactobacillus): Pyruvate metabolism
Organism: Ligilactobacillus salivarius
8 reactions and 12 genes.
The model file names no subsystems; reactions are grouped by the subsystem or pathway that their identifiers have in BiGG, VMH, KEGG or MetaCyc, so a group may be only a fragment of its pathway.

- 2 Cytochrome c3+ + D-Lactate ⇌ Pyruvate + 2 H+ + 2 Cytochrome c2+ in the cytosol. (R)-Lactate:ferricytochrome-c 2-oxidoreductase (EC 1.1.2.4), encoded by 1624_._27_._peg_._425 or 1624_._27_._peg_._624.
- O2 + Phosphate + Pyruvate + H+ → CO2 + H2O2 + Acetylphosphate in the cytosol. Pyruvate:oxygen 2-oxidoreductase (phosphorylating) (EC 1.2.3.3), encoded by 1624_._27_._peg_._1070 or 1624_._27_._peg_._752.
- H2O + Acetylphosphate → Phosphate + Acetate + H+ in the cytosol. Acetyl phosphate phosphohydrolase (EC 3.6.1.7), encoded by 1624_._27_._peg_._1483.
- NAD + D-Lactate ⇌ NADH + Pyruvate + H+ in the cytosol. (R)-Lactate:NAD+ oxidoreductase (EC 1.1.1.28), encoded by (1624_._27_._peg_._425 or 1624_._27_._peg_._624) or (1624_._27_._peg_._425 or 1624_._27_._peg_._624).
- 2 Cytochrome c3+ + L-Lactate ⇌ Pyruvate + 2 H+ + 2 Cytochrome c2+ in the cytosol. (S)-Lactate:ferricytochrome-c 2-oxidoreductase (EC 1.1.2.3), encoded by 1624_._27_._peg_._1059 or 1624_._27_._peg_._229 or 1624_._27_._peg_._849.
- Acetyl-CoA + Formate ⇌ CoA + Pyruvate in the cytosol. Acetyl-CoA:formate C-acetyltransferase (EC 2.3.1.54), encoded by 1624_._27_._peg_._450 or 1624_._27_._peg_._449.
- Oxaloacetate + H+ → CO2 + Pyruvate in the cytosol. oxaloacetate carboxy-lyase (pyruvate-forming) (EC 1.1.1.38, 1.1.1.40, 4.1.1.112), encoded by 1624_._27_._peg_._263.
- NAD + L-Malate → NADH + CO2 + Pyruvate in the cytosol. (S)-malate:NAD+ oxidoreductase (decarboxylating) (EC 1.1.1.38, 1.1.1.39), encoded by 1624_._27_._peg_._1779.

Genes: 1624_._27_._peg_._1070, 1624_._27_._peg_._752, 1624_._27_._peg_._425, 1624_._27_._peg_._624, 1624_._27_._peg_._263, 1624_._27_._peg_._1059, 1624_._27_._peg_._229, 1624_._27_._peg_._849, 1624_._27_._peg_._1779, 1624_._27_._peg_._1483, 1624_._27_._peg_._450, 1624_._27_._peg_._449